Nucleotide metabolism - Temnothorax longispinosus
KEGG pathway tln01232
Organism: Temnothorax longispinosus (Eukaryotes > Animals > Insects > Hymenoptera)
The steps and any description are KEGG's general ones. This genome's genes are matched to them by orthology.
Only part of this genome's gene assignments is listed here.
Class: Pathway map

## Deoxyribonucleotide biosynthesis, ADP/GDP/CDP/UDP => dATP/dGTP/dCTP/dUTP (module M00053, complete in this genome)
1. ADP => dADP. dADP + Thioredoxin disulfide + H2O <=> Thioredoxin + ADP (R02017, EC 1.17.4.1). Catalysed by ribonucleoside-diphosphate reductase subunit M1: 139808885, Rnrl (139824082); ribonucleoside-diphosphate reductase subunit M2: Rnrs (139816804).
2. dADP <=> dATP. ATP + dADP <=> ADP + dATP (R01137, EC 2.7.4.6). Catalysed by nucleoside-diphosphate kinase: Nmdyn-d7 (139808098), 139815553, Awd (139821524).
3. New starting compound: GDP => dGDP. dGDP + Thioredoxin disulfide + H2O <=> GDP + Thioredoxin (R02019, EC 1.17.4.1). Catalysed by ribonucleoside-diphosphate reductase subunit M1: 139808885, Rnrl; ribonucleoside-diphosphate reductase subunit M2: Rnrs.
4. dGDP <=> dGTP. ATP + dGDP <=> ADP + dGTP (R01857, EC 2.7.4.6). Catalysed by nucleoside-diphosphate kinase: Nmdyn-d7, 139815553, Awd.
5. New starting compound: CDP => dCDP. dCDP + Thioredoxin disulfide + H2O <=> Thioredoxin + CDP (R02024, EC 1.17.4.1). Catalysed by ribonucleoside-diphosphate reductase subunit M1: 139808885, Rnrl; ribonucleoside-diphosphate reductase subunit M2: Rnrs.
6. dCDP <=> dCTP. ATP + dCDP <=> ADP + dCTP (R02326, EC 2.7.4.6). Catalysed by nucleoside-diphosphate kinase: Nmdyn-d7, 139815553, Awd.
7. New starting compound: UDP <=> dUDP. dUDP + Thioredoxin disulfide + H2O <=> Thioredoxin + UDP (R02018, EC 1.17.4.1). Catalysed by ribonucleoside-diphosphate reductase subunit M1: 139808885, Rnrl; ribonucleoside-diphosphate reductase subunit M2: Rnrs.
8. dUDP <=> dUTP. ATP + dUDP <=> ADP + dUTP (R02331, EC 2.7.4.6). Catalysed by nucleoside-diphosphate kinase: Nmdyn-d7, 139815553, Awd.

## Adenine ribonucleotide biosynthesis, IMP => ADP,ATP (module M00049, complete in this genome)
1. IMP => N6-(1,2-Dicarboxyethyl)-AMP. GTP + IMP + L-Aspartate <=> GDP + Orthophosphate + N6-(1,2-Dicarboxyethyl)-AMP (R01135, EC 6.3.4.4). Catalysed by adenylosuccinate synthase: Adss (139812419).
2. N6-(1,2-Dicarboxyethyl)-AMP => AMP. N6-(1,2-Dicarboxyethyl)-AMP <=> Fumarate + AMP (R01083, EC 4.3.2.2). Catalysed by adenylosuccinate lyase: Adsl (139822221).
3. AMP <=> ADP. ATP + AMP <=> 2 ADP (R00127, EC 2.7.4.3). Catalysed by adenylate kinase: Ak2 (139819918); adenylate kinase: Ak6 (139821928). Alternatively: Nucleoside triphosphate + AMP <=> NDP + ADP (R00333, EC 2.7.4.10). Catalysed by nucleoside-triphosphate--adenylate kinase: Ak3 (139822532).
4. ADP <=> ATP. ATP + NDP <=> ADP + Nucleoside triphosphate (R00331, EC 2.7.4.6). Catalysed by nucleoside-diphosphate kinase: Nmdyn-d7, 139815553, Awd.

## Guanine ribonucleotide biosynthesis, IMP => GDP,GTP (module M00050, complete in this genome)
1. IMP => Xanthosine 5'-phosphate. IMP + NAD+ + H2O <=> Xanthosine 5'-phosphate + NADH + H+ (R01130, EC 1.1.1.205). Catalysed by IMP dehydrogenase: Ras (139817464).
2. Xanthosine 5'-phosphate => GMP. ATP + Xanthosine 5'-phosphate + Ammonia <=> AMP + Diphosphate + GMP (R01230, EC 6.3.5.2). Catalysed by GMP synthase (glutamine-hydrolysing): Bur (139816237). Alternatively: ATP + Xanthosine 5'-phosphate + L-Glutamine + H2O <=> AMP + Diphosphate + GMP + L-Glutamate (R01231, EC 6.3.5.2). Catalysed by GMP synthase (glutamine-hydrolysing): Bur.
3. GMP <=> GDP. ATP + GMP <=> ADP + GDP (R00332, EC 2.7.4.8). Catalysed by guanylate kinase: 139817474.
4. GDP <=> GTP. ATP + GDP <=> ADP + GTP (R00330, EC 2.7.4.6). Catalysed by nucleoside-diphosphate kinase: Nmdyn-d7, 139815553, Awd.

## Pyrimidine ribonucleotide biosynthesis, UMP => UDP/UTP,CDP/CTP (module M00052, complete in this genome)
1. UMP <=> UDP. ATP + UMP <=> ADP + UDP (R00158, EC 2.7.4.14). Catalysed by UMP-CMP kinase: Dak1 (139818988).
2. UDP <=> UTP. ATP + UDP <=> ADP + UTP (R00156, EC 2.7.4.6). Catalysed by nucleoside-diphosphate kinase: Nmdyn-d7, 139815553, Awd.
3. UTP => CTP. ATP + UTP + Ammonia <=> ADP + Orthophosphate + CTP (R00571, EC 6.3.4.2). Catalysed by CTP synthase: 139824861. Alternatively: ATP + UTP + L-Glutamine + H2O <=> ADP + Orthophosphate + CTP + L-Glutamate (R00573, EC 6.3.4.2). Catalysed by CTP synthase: 139824861.
4. CTP <=> CDP. ATP + CDP <=> ADP + CTP (R00570, EC 2.7.4.6). Catalysed by nucleoside-diphosphate kinase: Nmdyn-d7, 139815553, Awd.

## Pyrimidine deoxyribonucleotide biosynthesis, UDP => dTTP (module M00938, partly present)
1. UDP <=> dUDP. Reaction R02018 (139808885, Rnrl, Rnrs), as in step 7 of module M00053.
2. dUDP <=> dUTP. Reaction R02331 (Nmdyn-d7, 139815553, Awd), as in step 8 of module M00053.
3. dUTP => dUMP. Reaction R02100.
4. dUMP => dTMP. dUMP + 5,10-Methylenetetrahydrofolate <=> Dihydrofolate + dTMP (R02101, EC 2.1.1.45). Catalysed by thymidylate synthase: Ts (139817953).
5. dTMP => dTDP. ATP + dTMP <=> ADP + dTDP (R02094, EC 2.7.4.9). Catalysed by dTMP kinase: 139810624.
6. dTDP <=> dTTP. ATP + dTDP <=> ADP + dTTP (R02093, EC 2.7.4.6). Catalysed by nucleoside-diphosphate kinase: Nmdyn-d7, 139815553, Awd.

## Adenine ribonucleotide degradation, AMP => Urate (module M00958, partly present)
1. AMP => IMP. AMP + H2O <=> IMP + Ammonia (R00181, EC 3.5.4.6). Catalysed by AMP deaminase: Ampdeam (139809919).
2. IMP => Inosine. IMP + H2O <=> Inosine + Orthophosphate (R01126, EC 3.1.3.5). Catalysed by 5'-nucleotidase: Nt5b (139822973); 5'-nucleotidase: 139815273.
3. From the substrate of step 1: AMP => Adenosine. AMP + H2O <=> Adenosine + Orthophosphate (R00183, EC 3.1.3.5). Catalysed by 5'-nucleotidase: Nt5b; 5'-nucleotidase: 139815273.
4. Adenosine => Inosine. Adenosine + H2O <=> Inosine + Ammonia (R01560, EC 3.5.4.4). Catalysed by adenosine deaminase CECR1: 139812976.
5. Inosine <=> Hypoxanthine. Inosine + Orthophosphate <=> Hypoxanthine + alpha-D-Ribose 1-phosphate (R01863, EC 2.4.2.1). Catalysed by purine-nucleoside phosphorylase: 139821637.
6. Hypoxanthine => Xanthine. Reaction R01768 or R01769.
7. Xanthine => Urate. Reaction R02103 or R02107.

## Guanine ribonucleotide degradation, GMP => Urate (module M00959, partly present)
1. GMP => Guanosine. GMP + H2O <=> Guanosine + Orthophosphate (R01227, EC 3.1.3.5). Catalysed by 5'-nucleotidase: Nt5b; 5'-nucleotidase: 139815273.
2. Guanosine <=> Guanine. Guanosine + Orthophosphate <=> Guanine + alpha-D-Ribose 1-phosphate (R02147, EC 2.4.2.1). Catalysed by purine-nucleoside phosphorylase: 139821637.
3. Guanine => Xanthine. Guanine + H2O <=> Xanthine + Ammonia (R01676, EC 3.5.4.3). Catalysed by guanine deaminase: Dhpd (139818423).
4. Xanthine => Urate. Reaction R02103 or R02107.

## Further reactions
* Adenine <=> AMP. AMP + Diphosphate <=> Adenine + 5-Phospho-alpha-D-ribose 1-diphosphate (R00190, EC 2.4.2.7). Catalysed by adenine phosphoribosyltransferase: Aprt (139814223).
* GDP => GMP. GDP + H2O <=> GMP + Orthophosphate (R00328, EC 3.6.1.6). Catalysed by ectonucleoside triphosphate diphosphohydrolase 5/6: Ntpase (139810242); soluble calcium-activated nucleotidase 1: 139823154.
* GMP => IMP. IMP + Ammonia + NADP+ <=> GMP + NADPH + H+ (R01134, EC 1.7.1.7). Catalysed by GMP reductase: 139815179.
* Deoxyguanosine => dGMP. ATP + Deoxyguanosine <=> ADP + dGMP (R01967, EC 2.7.1.145). Catalysed by deoxynucleoside kinase: 139821156, Dnk (139821544).
* dGMP => Deoxyguanosine. dGMP + H2O <=> Deoxyguanosine + Orthophosphate (R01968, EC 3.1.3.5, 3.1.3.89). Catalysed by 5'-nucleotidase: Nt5b; 5'-deoxynucleotidase: 139810943; 5'-nucleotidase: 139815273.
* Deoxyguanosine <=> Guanine. Deoxyguanosine + Orthophosphate <=> Guanine + 2-Deoxy-D-ribose 1-phosphate (R01969, EC 2.4.2.1). Catalysed by purine-nucleoside phosphorylase: 139821637.
* dGMP <=> dGDP. ATP + dGMP <=> ADP + dGDP (R02090, EC 2.7.4.8). Catalysed by guanylate kinase: 139817474.
* UMP => Uridine. UMP + H2O <=> Uridine + Orthophosphate (R00963, EC 3.1.3.5). Catalysed by 5'-nucleotidase: Nt5b; 5'-nucleotidase: 139815273.
* Uridine => UMP. ATP + Uridine <=> ADP + UMP (R00964, EC 2.7.1.48). Catalysed by uridine kinase: Uck (139809353), 139810975.
* Uridine => UMP. GTP + Uridine <=> GDP + UMP (R00968, EC 2.7.1.48). Catalysed by uridine kinase: Uck, 139810975.
* Uridine <=> Uracil. Uridine + Orthophosphate <=> Uracil + alpha-D-Ribose 1-phosphate (R01876, EC 2.4.2.3). Catalysed by uridine phosphorylase: 139814772.
* CMP => Cytidine. CMP + H2O <=> Cytidine + Orthophosphate (R00511, EC 3.1.3.5). Catalysed by 5'-nucleotidase: Nt5b; 5'-nucleotidase: 139815273.
* Cytidine => CMP. ATP + Cytidine <=> ADP + CMP (R00513, EC 2.7.1.48). Catalysed by uridine kinase: Uck, 139810975.
* CMP <=> CDP. ATP + CMP <=> ADP + CDP (R00512, EC 2.7.4.14). Catalysed by UMP-CMP kinase: Dak1.
* Cytidine => CMP. GTP + Cytidine <=> GDP + CMP (R00517, EC 2.7.1.48). Catalysed by uridine kinase: Uck, 139810975.
* Cytidine => Uridine. Cytidine + H2O <=> Uridine + Ammonia (R01878, EC 3.5.4.5). Catalysed by cytidine deaminase: 139809073.
* dCMP => dUMP. dCMP + H2O <=> dUMP + Ammonia (R01663, EC 3.5.4.12). Catalysed by dCMP deaminase: 139814597.
* dUMP => dUDP. ATP + dUMP <=> ADP + dUDP (R02098, EC 2.7.4.9). Catalysed by dTMP kinase: 139810624.
* dUMP => Deoxyuridine. dUMP + H2O <=> Deoxyuridine + Orthophosphate (R02102, EC 3.1.3.5, 3.1.3.89). Catalysed by 5'-nucleotidase: Nt5b; 5'-deoxynucleotidase: 139810943; 5'-nucleotidase: 139815273.
* Deoxyuridine => dUMP. ATP + Deoxyuridine <=> ADP + dUMP (R02099, EC 2.7.1.145). Catalysed by deoxynucleoside kinase: 139821156, Dnk.
* dCMP => Deoxycytidine. dCMP + H2O <=> Deoxycytidine + Orthophosphate (R01664, EC 3.1.3.5, 3.1.3.89). Catalysed by 5'-nucleotidase: Nt5b; 5'-deoxynucleotidase: 139810943; 5'-nucleotidase: 139815273.
* Deoxycytidine => dCMP. ATP + Deoxycytidine <=> ADP + dCMP (R01666, EC 2.7.1.145). Catalysed by deoxynucleoside kinase: 139821156, Dnk.
* dCMP <=> dCDP. ATP + dCMP <=> ADP + dCDP (R01665, EC 2.7.4.14). Catalysed by UMP-CMP kinase: Dak1.
* Deoxycytidine => Deoxyuridine. Deoxycytidine + H2O <=> Deoxyuridine + Ammonia (R02485, EC 3.5.4.5). Catalysed by cytidine deaminase: 139809073.
* dTMP => Thymidine. dTMP + H2O <=> Thymidine + Orthophosphate (R01569, EC 3.1.3.5, 3.1.3.89). Catalysed by 5'-nucleotidase: Nt5b; 5'-deoxynucleotidase: 139810943; 5'-nucleotidase: 139815273.
* Thymidine => dTMP. ATP + Thymidine <=> ADP + dTMP (R01567, EC 2.7.1.145). Catalysed by deoxynucleoside kinase: 139821156, Dnk.
* Adenosine <=> AMP. ATP + Adenosine <=> ADP + AMP (R00185, EC 2.7.1.20). Catalysed by adenosine kinase: 139818711, Adk2 (139822823).
* Adenosine <=> Adenine. Adenosine + Orthophosphate <=> Adenine + alpha-D-Ribose 1-phosphate (R01561, EC 2.4.2.1). Catalysed by purine-nucleoside phosphorylase: 139821637.
* Xanthosine 5'-phosphate => Xanthosine. Xanthosine 5'-phosphate + H2O <=> Xanthosine + Orthophosphate (R02719, EC 3.1.3.5). Catalysed by 5'-nucleotidase: Nt5b; 5'-nucleotidase: 139815273.
* Xanthosine <=> Xanthine. Xanthosine + Orthophosphate <=> Xanthine + alpha-D-Ribose 1-phosphate (R02297, EC 2.4.2.1). Catalysed by purine-nucleoside phosphorylase: 139821637.
* ATP => ADP. ATP + H2O <=> ADP + Orthophosphate (R00086, EC 3.6.1.15). Catalysed by nucleoside-triphosphatase: 139809900.
* XTP => Xanthosine 5'-phosphate. XTP + H2O <=> Xanthosine 5'-phosphate + Diphosphate (R02720, EC 3.6.1.66). Catalysed by XTP/dITP diphosphohydrolase: 139815666.
* dIDP <=> dITP. ATP + dIDP <=> ADP + dITP (R03530, EC 2.7.4.6). Catalysed by nucleoside-diphosphate kinase: Nmdyn-d7, 139815553, Awd.
* dITP => 2'-Deoxyinosine 5'-phosphate. dITP + H2O <=> 2'-Deoxyinosine 5'-phosphate + Diphosphate (R03531, EC 3.6.1.66). Catalysed by XTP/dITP diphosphohydrolase: 139815666.
* 2'-Deoxyinosine 5'-phosphate => Deoxyinosine. 2'-Deoxyinosine 5'-phosphate + H2O <=> Deoxyinosine + Orthophosphate (R12958, EC 3.1.3.5, 3.1.3.89). Catalysed by 5'-nucleotidase: Nt5b; 5'-deoxynucleotidase: 139810943; 5'-nucleotidase: 139815273.
* Deoxyinosine <=> Hypoxanthine. Deoxyinosine + Orthophosphate <=> Hypoxanthine + 2-Deoxy-D-ribose 1-phosphate (R02748, EC 2.4.2.1). Catalysed by purine-nucleoside phosphorylase: 139821637.
* IDP <=> ITP. ATP + IDP <=> ADP + ITP (R00722, EC 2.7.4.6). Catalysed by nucleoside-diphosphate kinase: Nmdyn-d7, 139815553, Awd.
* IDP => IMP. IDP + H2O <=> IMP + Orthophosphate (R00961, EC 3.6.1.6). Catalysed by ectonucleoside triphosphate diphosphohydrolase 5/6: Ntpase; soluble calcium-activated nucleotidase 1: 139823154.
* dAMP <=> dADP. ATP + dAMP <=> ADP + dADP (R01547, EC 2.7.4.3). Catalysed by adenylate kinase: Ak2; adenylate kinase: Ak6.
* dAMP => Deoxyadenosine. dAMP + H2O <=> Deoxyadenosine + Orthophosphate (R02088, EC 3.1.3.5, 3.1.3.89). Catalysed by 5'-nucleotidase: Nt5b; 5'-deoxynucleotidase: 139810943; 5'-nucleotidase: 139815273.
* Deoxyadenosine => dAMP. ATP + Deoxyadenosine <=> ADP + dAMP (R02089, EC 2.7.1.145). Catalysed by deoxynucleoside kinase: 139821156, Dnk.
* Deoxyadenosine => Deoxyinosine. Deoxyadenosine + H2O <=> Deoxyinosine + Ammonia (R02556, EC 3.5.4.4). Catalysed by adenosine deaminase CECR1: 139812976.
* Deoxyadenosine <=> Adenine. Deoxyadenosine + Orthophosphate <=> Adenine + 2-Deoxy-D-ribose 1-phosphate (R02557, EC 2.4.2.1). Catalysed by purine-nucleoside phosphorylase: 139821637.

## Modules complete in this genome
* Adenine ribonucleotide biosynthesis, IMP => ADP,ATP (M00049)
* Guanine ribonucleotide biosynthesis, IMP => GDP,GTP (M00050)
* Pyrimidine ribonucleotide biosynthesis, UMP => UDP/UTP,CDP/CTP (M00052)
* Deoxyribonucleotide biosynthesis, ADP/GDP/CDP/UDP => dATP/dGTP/dCTP/dUTP (M00053)
